Gut microbiome atlas model msp_0974c: genome-scale metabolic model of Gemella sanguinis (metagenomic species pangenome msp_0974c)
An automatically built model of a metagenomic species pangenome from the Human Gut Microbiome Atlas. It has no gene rules.

The model has 1601 reactions, 1587 metabolites and 0 genes. Metabolites by compartment: cytosol 1435, boundary 148, extracellular 3, extracellularC 1.
The model file names no subsystems; reactions are grouped by the subsystem or pathway that their identifiers have in BiGG, VMH, KEGG or MetaCyc, so a group may be only a fragment of its pathway.

Subsystems (reactions, genes):
- Reactions with no subsystem: 461, 0
- Transport: 167, 0
- Exchange and demand reactions: 140, 0
- Purine metabolism: 63, 0
- Pyrimidine metabolism: 49, 0
- Fatty acid biosynthesis: 33, 0
- Cysteine and methionine metabolism: 27, 0
- Glycolysis / Gluconeogenesis: 25, 0
- Galactose metabolism: 25, 0
- Porphyrin and chlorophyll metabolism: 21, 0
- Arginine and proline metabolism: 21, 0
- Metabolism of xenobiotics by cytochrome P450: 19, 0
- Amino sugar and nucleotide sugar metabolism: 17, 0
- Starch and sucrose metabolism: 17, 0
- Glycerophospholipid metabolism: 17, 0
- Aminoacyl-tRNA biosynthesis: 17, 0
- Pentose phosphate pathway: 16, 0
- One carbon pool by folate: 15, 0
- Nicotinate and nicotinamide metabolism: 14, 0
- Glycine, serine and threonine metabolism: 13, 0
- Alanine, aspartate and glutamate metabolism: 13, 0
- Fructose and mannose metabolism: 13, 0
- Terpenoid backbone biosynthesis: 13, 0
- Peptidoglycan biosynthesis: 13, 0
- Pyruvate metabolism: 12, 0
- Folate biosynthesis: 12, 0
- Lysine biosynthesis: 12, 0
- Thiamine metabolism: 11, 0
- Phenylalanine, tyrosine and tryptophan biosynthesis: 11, 0
- Ubiquinone and other terpenoid-quinone biosynthesis: 11, 0
- Biosynthesis of unsaturated fatty acids: 11, 0
- Pantothenate and CoA biosynthesis: 10, 0
- Fatty Acid Degradation: 10, 0
- Pentose and glucuronate interconversions: 10, 0
- Glycerolipid metabolism: 10, 0
- Primary bile acid biosynthesis: 9, 0
- Drug metabolism - other enzymes: 9, 0
- Benzoate degradation: 8, 0
- Phenylalanine metabolism: 8, 0
- Methane metabolism: 8, 0
- Chloroalkane and chloroalkene degradation: 8, 0
- Glutathione metabolism: 7, 0
- Tryptophan metabolism: 7, 0
- Chlorocyclohexane and chlorobenzene degradation: 7, 0
- Valine, leucine and isoleucine degradation: 6, 0
- Propanoate metabolism: 6, 0
- Valine, leucine and isoleucine biosynthesis: 6, 0
- Selenocompound metabolism: 6, 0
- Nitrogen metabolism: 5, 0
- Riboflavin metabolism: 5, 0
- Citrate cycle (TCA cycle): 5, 0
- Glyoxylate and dicarboxylate metabolism: 5, 0
- Sulfur metabolism: 5, 0
- Butanoate metabolism: 5, 0
- Cyanoamino acid metabolism: 5, 0
- Streptomycin biosynthesis: 4, 0
- Phosphonate and phosphinate metabolism: 4, 0
- Sphingolipid metabolism: 4, 0
- Histidine metabolism: 4, 0
- Lipopolysaccharide biosynthesis: 4, 0
- Taurine and hypotaurine metabolism: 3, 0
- D-Glutamine and D-glutamate metabolism: 3, 0
- D-Alanine metabolism: 3, 0
- Carbon fixation in photosynthetic organisms: 3, 0
- Tyrosine metabolism: 3, 0
- Ascorbate and aldarate metabolism: 3, 0
- Aminobenzoate degradation: 3, 0
- Penicillin and cephalosporin biosynthesis: 3, 0
- Steroid biosynthesis: 3, 0
- Styrene degradation: 3, 0
- Lysine degradation: 2, 0
- beta-Alanine metabolism: 2, 0
- Fatty acid elongation: 2, 0
- Inositol phosphate metabolism: 2, 0
- L-idonate degradation: 2, 0
- Xylene degradation: 2, 0
- Phenylpropanoid biosynthesis: 2, 0
- Vitamin B6 metabolism: 2, 0
- Butirosin and neomycin biosynthesis: 2, 0
- Limonene and pinene degradation: 2, 0
- Naphthalene degradation: 2, 0
- adenosylcobalamin biosynthesis II (aerobic): 2, 0
- Lipoic acid metabolism: 2, 0
- Fluorobenzoate degradation: 2, 0
- superpathway of fatty acid biosynthesis II (plant): 2, 0
- (aminomethyl)phosphonate degradation: 1, 0
- pyruvate fermentation to acetate and lactate I: 1, 0
- superoxide radicals degradation: 1, 0
- Carbon fixation pathways in prokaryotes: 1, 0
- superpathway of chorismate metabolism: 1, 0
- S-methyl-5-thio-alpha-D-ribose 1-phosphate degradation II: 1, 0
- L-proline biosynthesis II (from arginine): 1, 0
- pentose phosphate pathway (oxidative branch) I: 1, 0
- C5-Branched dibasic acid metabolism: 1, 0
- succinoglycan biosynthesis: 1, 0
- sedoheptulose bisphosphate bypass: 1, 0
- Synthesis and degradation of ketone bodies: 1, 0
- L-lysine biosynthesis I: 1, 0
- phenylmercury acetate degradation: 1, 0
- methylglyoxal degradation VI: 1, 0
- L-cysteine degradation III: 1, 0
- Biotin metabolism: 1, 0
- superpathway of seleno-compound metabolism: 1, 0
- catechol degradation to beta-ketoadipate: 1, 0
- D-Arginine and D-ornithine metabolism: 1, 0
- lactose degradation II: 1, 0
- Caprolactam degradation: 1, 0
- Toluene degradation: 1, 0
- poly(ribitol phosphate) wall teichoic acid biosynthesis I (B. subtilis): 1, 0
- Biosynthesis of ansamycins: 1, 0
- Bisphenol degradation: 1, 0
- long-chain fatty acid activation: 1, 0
- hydrogen oxidation II (aerobic, NAD): 1, 0
- S-adenosyl-L-methionine cycle I: 1, 0
- Ether lipid metabolism: 1, 0
- Glycosphingolipid biosynthesis - ganglio series: 1, 0
- arsenate detoxification I (glutaredoxin): 1, 0
- hydrogen oxidation III (anaerobic, NADP): 1, 0
- UREA CYCLE: 1, 0
- vancomycin resistance I: 1, 0
- superpathway of cytosolic glycolysis (plants), pyruvate dehydrogenase and TCA cycle: 1, 0
- superpathway of phospholipid biosynthesis I (bacteria): 1, 0
- Drug metabolism - cytochrome P450: 1, 0
- sulfide oxidation III (persulfide dioxygenase): 1, 0
- ketogluconate metabolism: 1, 0
- ATP biosynthesis: 1, 0
- L-leucine degradation I: 1, 0

Biomass reaction Biomass_Bacteria: 54.613 H2O + 59.98 ATP + 0.001787 NAD + 4.5e-05 NADH + 0.000335 NADPH + 0.000112 NADP + 0.000168 CoA + 0.01128 NH3 + 0.000223 FAD + 0.000223 Pyridoxal phosphate + 0.000223 S-Adenosyl-L-methionine + 0.000279 Acetyl-CoA + 0.2557 L-Glutamate + 0.000223 Heme + 0.003008 Mn2+ + 0.5953 Glycine + 0.003008 Zn2+ + 0.4991 L-Alanine + 0.2091 GTP + 0.3334 L-Lysine + 0.2342 L-Aspartate + 0.000223 GSH + 0.00376 Sulfate + 0.2874 L-Arginine + 0.1298 CTP + 0.2557 L-Glutamine + 0.2097 L-Serine + 0.000223 TPP + 0.003008 Cu2+ + 0.1493 L-Methionine + 0.1401 UTP + 0.004512 Ca2+ + 0.05523 L-Tryptophan + 0.18 L-Phenylalanine + 0.134 L-Tyrosine + 3.1e-05 Malonyl-CoA + 9.8e-05 Succinyl-CoA + 0.08899 L-Cysteine + 0.000223 Tetrahydrofolate + 0.004512 Cl- + 0.4378 L-Leucine + 0.02481 dATP + 0.03327 Putrescine + 0.0921 L-Histidine + 0.000223 5-10-Methylenetetrahydrofolate + 0.2148 L-Proline + 0.2342 L-Asparagine + 0.003008 Co2+ + 0.4119 L-Valine + 0.2465 L-Threonine + 0.000223 10-Formyltetrahydrofolate + 0.000223 Chorismate + 0.000223 Riboflavin + 0.02561 dGTP + 0.007519 Mg + 0.006744 Spermidine + 0.2823 L-Isoleucine + 0.000223 5-Methyltetrahydrofolate + 0.02561 dCTP + 0.02481 TTP + 0.000223 Siroheme + 5.5e-05 Bactoprenyl diphosphate + 0.006767 Fe2+ + 0.006767 fe3 + 0.001345 two linked disacharide tripeptide murein units (uncrosslinked, middle of chain) + 0.000605 two disacharide linked murein units, tripeptide crosslinked tetrapeptide (A2pm->D-ala) (middle of chain) + 0.005381 two linked disacharide tetrapeptide murein units (uncrosslinked, middle of chain) + 0.005448 two disacharide linked murein units, tetrapeptide corsslinked tetrapeptide (A2pm->D-ala) (middle of chain) + 0.000673 three disacharide linked murein units (tetrapeptide crosslinked tetrapeptide (A2pm->D-ala) & tetrapeptide corsslinked tetrapeptide (A2pm->D-ala)) (middle of chain) => 59.81 ADP + 58.8062 Phosphate + 0.7498 PPi + 59.81 H+ + Biomass